Path2Models BMID000000142737: Fructose and mannose metabolism
Organism: Corynebacterium pseudotuberculosis 1/06-A
10 reactions and 9 genes.
The model assigns no subsystems; reactions are grouped by the KEGG pathway of their KEGG reaction, so a group may be only a fragment of its pathway. Arrows are two-way because the pipeline did not curate directions.

- D-fructofuranose 1,6-bisphosphate(4-) ⇌ D-glyceraldehyde 3-phosphate + glycerone phosphate in the intracellular. D-fructose-1,6-bisphosphate D-glyceraldehyde-3-phosphate-lyase (glycerone-phosphate-forming) (EC 4.1.2.13), encoded by Cp106_1820.
- glycerone phosphate ⇌ D-glyceraldehyde 3-phosphate in the intracellular. D-glyceraldehyde-3-phosphate aldose-ketose-isomerase (EC 5.3.1.1), encoded by Cp106_1087.
- D-glyceraldehyde + glycerone phosphate ⇌ D-fructofuranose 1-phosphate(2-) in the intracellular. D-Fructose 1-phosphate D-glyceraldehyde-3-phosphate-lyase (EC 4.1.2.13), encoded by Cp106_1820.
- 2 H(+) + Protein histidine + D-fructofuranose 1-phosphate(2-) ⇌ beta-D-fructofuranose + Protein N(pi)-phospho-L-histidine in the intracellular. Protein-N(pai)-phosphohistidine:sugar N(pai)-phosphotransferase (EC 2.7.1.69), encoded by Cp106_1301.
- H(+) + ADP + D-fructofuranose 1-phosphate(2-) ⇌ beta-D-fructofuranose + ATP in the intracellular. ATP:D-fructose 1-phosphotransferase (EC 2.7.1.3), encoded by Cp106_1301.
- H(+) + D-fructofuranose 1,6-bisphosphate(4-) + ADP ⇌ ATP + D-fructofuranose 1-phosphate(2-) in the intracellular. ATP:D-fructose-1-phosphate 6-phosphotransferase (EC 2.7.1.56), encoded by Cp106_1211.
- H(+) + D-fructofuranose 1,6-bisphosphate(4-) + ADP ⇌ ATP + beta-D-fructofuranose 6-phosphate(2-) in the intracellular. ATP:D-fructose-6-phosphate 1-phosphotransferase (EC 2.7.1.11), encoded by Cp106_0864 or Cp106_0722.
- H2O + D-fructofuranose 1,6-bisphosphate(4-) ⇌ beta-D-fructofuranose 6-phosphate(2-) + phosphate in the intracellular. D-Fructose-1,6-bisphosphate 1-phosphohydrolase (EC 3.1.3.11), encoded by Cp106_0722 or Cp106_0864.
- H(+) + D-fructofuranose 1,6-bisphosphate(4-) + phosphate ⇌ diphosphate(3-) + beta-D-fructofuranose 6-phosphate(2-) in the intracellular. diphosphate:D-fructose-6-phosphate 1-phosphotransferase (EC 2.7.1.90), encoded by Cp106_0722 or Cp106_0864.
- alpha-D-mannose 1-phosphate(2-) ⇌ D-mannopyranose 6-phosphate(2-) in the intracellular. D-mannose 6-phosphate 1,6-phosphomutase (EC 5.4.2.8), encoded by Cp106_0164 or Cp106_0461 or Cp106_0497.